One subsystem of carveme_chrys (tamascogustavo/projeto_henrique), a genome-scale metabolic model of an organism or community that the file does not name: 4 reactions and 2 genes.
The model file names no subsystems; reactions are grouped by the subsystem or pathway that their identifiers have in BiGG, VMH, KEGG or MetaCyc, so a group may be only a fragment of its pathway.

- Acetoacetate + ATP + CoA => Acetoacetyl-CoA + AMP + Diphosphate in the cytosol. Acetoacetyl-CoA:acetate CoA-transferase (EC 6.2.1.16), encoded by g9891_t1.
- ATP + CoA + Propionate (n-C3:0) => AMP + Propanoyl-CoA + Diphosphate in the cytosol. Acetyl-CoA synthase (propionate) (EC 6.2.1.17), encoded by g9891_t1.
- FAD + Propanoyl-CoA <=> FADH2 + Propenoyl-CoA in the cytosol. PPNDH2, encoded by g7378_t1.
- CoA + (S)-Methylmalonate semialdehyde + NAD+ => CO2 + NADH + Propanoyl-CoA in the cytosol. (S)-Methylmalonate semialdehyde:NAD+ oxidoreductase (CoA-propanoylating) (EC 1.2.1.27), encoded by g7378_t1.

Genes: g9891_t1, g7378_t1

Subsystem: Propanoate metabolism